Glutathione metabolism in an organism or community that the file does not name
Subsystem of Pseudomonas_E_iridis_S35_bc30_testmultiplegenomes (TheMEMOLab/SalmonMicrobialGenomeAtlas_SMGA), a genome-scale metabolic model of an organism or community that the file does not name. It holds 6 reactions and 12 genes.
The model file names no subsystems; reactions are grouped by the subsystem or pathway that their identifiers have in BiGG, VMH, KEGG or MetaCyc, so a group may be only a fragment of its pathway.

1. glutathione NADP plus oxidoreductase, EC 1.6.4.2, 1.8.1.7
   NADP+ + 2 Reduced glutathione ⇌ H+ + NADPH + Oxidized glutathione  (cytosol)
   Genes: Pseudomonas_E_iridis_S35_bc30__testmultiplegenomes.RAST.CDS.2425

2. glutathione hydrogen peroxide oxidoreductase, EC 1.11.1.9
   Hydrogen peroxide + 2 Reduced glutathione → 2 H2O + Oxidized glutathione  (cytosol)
   Genes: Pseudomonas_E_iridis_S35_bc30__testmultiplegenomes.RAST.CDS.4619 or Pseudomonas_E_iridis_S35_bc30__testmultiplegenomes.RAST.CDS.1559 or Pseudomonas_E_iridis_S35_bc30__testmultiplegenomes.RAST.CDS.3841

3. glutathione gamma glutamylaminopeptidase, EC 2.3.2.2, 3.4.19.13
   H2O + Reduced glutathione ⇌ L-Glutamate + Cys Gly  (cytosol)
   Genes: Pseudomonas_E_iridis_S35_bc30__testmultiplegenomes.RAST.CDS.2006 or Pseudomonas_E_iridis_S35_bc30__testmultiplegenomes.RAST.CDS.723

4. L cysteinylglycine dipeptidase, EC 3.4.11.1, 3.4.11.2, 3.4.11.23
   H2O + Cys Gly ⇌ Glycine + L-Cysteine  (cytosol)
   Genes: (Pseudomonas_E_iridis_S35_bc30__testmultiplegenomes.RAST.CDS.4389 or Pseudomonas_E_iridis_S35_bc30__testmultiplegenomes.RAST.CDS.2230) or Pseudomonas_E_iridis_S35_bc30__testmultiplegenomes.RAST.CDS.3071 or Pseudomonas_E_iridis_S35_bc30__testmultiplegenomes.RAST.CDS.4503

5. L glutamate L cysteine gamma ligase ADP forming, EC 6.3.2.2
   ATP + L-Glutamate + L-Cysteine → H+ + ADP + Phosphate + Gamma-L-Glutamyl-L-cysteine  (cytosol)
   Genes: Pseudomonas_E_iridis_S35_bc30__testmultiplegenomes.RAST.CDS.5280

6. gamma L glutamyl L cysteine glycine ligase ADP forming, EC 6.3.2.3
   ATP + Glycine + Gamma-L-Glutamyl-L-cysteine → H+ + ADP + Phosphate + Reduced glutathione  (cytosol)
   Genes: Pseudomonas_E_iridis_S35_bc30__testmultiplegenomes.RAST.CDS.169